Pathway: Terpenoid backbone biosynthesis - Synechococcus sp. WH 7803
KEGG pathway syx00900
Organism: Synechococcus sp. WH 7803 (Prokaryotes > Bacteria > Cyanobacteriota > Synechococcus)
Derived from the reference map by orthology, which does not show that the pathway is active here.
Class: Metabolism > Metabolism of terpenoids and polyketides

[C5 isoprenoid biosynthesis, non-mevalonate pathway (module M00096, partly present)]
1. D-Glyceraldehyde 3-phosphate + Pyruvate <=> 1-Deoxy-D-xylulose 5-phosphate. Pyruvate + D-Glyceraldehyde 3-phosphate <=> 1-Deoxy-D-xylulose 5-phosphate + CO2 (R05636, EC 2.2.1.7). Catalysed by 1-deoxy-D-xylulose-5-phosphate synthase: dxs (SynWH7803_1223).
2. 1-Deoxy-D-xylulose 5-phosphate => 2-C-Methyl-D-erythritol 4-phosphate. 2-C-Methyl-D-erythritol 4-phosphate + NADP+ <=> 1-Deoxy-D-xylulose 5-phosphate + NADPH + H+ (R05688, EC 1.1.1.267). Catalysed by 1-deoxy-D-xylulose-5-phosphate reductoisomerase: dxr (SynWH7803_1622).
3. 2-C-Methyl-D-erythritol 4-phosphate => 4-(Cytidine 5'-diphospho)-2-C-methyl-D-erythritol. 2-C-Methyl-D-erythritol 4-phosphate + CTP <=> 4-(Cytidine 5'-diphospho)-2-C-methyl-D-erythritol + Diphosphate (R05633, EC 2.7.7.60). Catalysed by 2-C-methyl-D-erythritol 4-phosphate cytidylyltransferase: ispD (SynWH7803_1858).
4. 4-(Cytidine 5'-diphospho)-2-C-methyl-D-erythritol => 2-Phospho-4-(cytidine 5'-diphospho)-2-C-methyl-D-erythritol. 4-(Cytidine 5'-diphospho)-2-C-methyl-D-erythritol + ATP <=> 2-Phospho-4-(cytidine 5'-diphospho)-2-C-methyl-D-erythritol + ADP (R05634, EC 2.7.1.148). Catalysed by 4-diphosphocytidyl-2-C-methyl-D-erythritol kinase: ispE (SynWH7803_1365).
5. 2-Phospho-4-(cytidine 5'-diphospho)-2-C-methyl-D-erythritol => 2-C-Methyl-D-erythritol 2,4-cyclodiphosphate. 2-Phospho-4-(cytidine 5'-diphospho)-2-C-methyl-D-erythritol <=> 2-C-Methyl-D-erythritol 2,4-cyclodiphosphate + CMP (R05637, EC 4.6.1.12). Catalysed by 2-C-methyl-D-erythritol 2,4-cyclodiphosphate synthase: ispF (SynWH7803_1723).
6. 2-C-Methyl-D-erythritol 2,4-cyclodiphosphate => 1-Hydroxy-2-methyl-2-butenyl 4-diphosphate. 2-C-Methyl-D-erythritol 2,4-cyclodiphosphate + 2 Reduced ferredoxin <=> 1-Hydroxy-2-methyl-2-butenyl 4-diphosphate + H2O + 2 Oxidized ferredoxin (R08689, EC 1.17.7.1). Catalysed by (E)-4-hydroxy-3-methylbut-2-enyl-diphosphate synthase: ispG (SynWH7803_1475). Alternatively: 1-Hydroxy-2-methyl-2-butenyl 4-diphosphate + H2O + Oxidized flavodoxin <=> 2-C-Methyl-D-erythritol 2,4-cyclodiphosphate + Reduced flavodoxin (R10859, EC 1.17.7.3). Catalysed by (E)-4-hydroxy-3-methylbut-2-enyl-diphosphate synthase: ispG.
7. 1-Hydroxy-2-methyl-2-butenyl 4-diphosphate => Isopentenyl diphosphate. 1-Hydroxy-2-methyl-2-butenyl 4-diphosphate + 2 Reduced ferredoxin + 2 H+ <=> Isopentenyl diphosphate + 2 Oxidized ferredoxin + H2O (R05884, EC 1.17.7.4). Catalysed by 4-hydroxy-3-methylbut-2-en-1-yl diphosphate reductase: lytB (SynWH7803_0296).
8. Isopentenyl diphosphate <=> Dimethylallyl diphosphate. Reaction R01123. No gene is listed for this step.

[C10-C20 isoprenoid biosynthesis, bacteria (module M00364, partly present)]
1. Dimethylallyl diphosphate + Isopentenyl diphosphate => Geranyl diphosphate. Dimethylallyl diphosphate + Isopentenyl diphosphate <=> Diphosphate + Geranyl diphosphate (R01658, EC 2.5.1.1). Catalysed by geranylgeranyl diphosphate synthase, type II: crtE (SynWH7803_1569).
2. Geranyl diphosphate + Isopentenyl diphosphate => trans,trans-Farnesyl diphosphate. Geranyl diphosphate + Isopentenyl diphosphate <=> Diphosphate + trans,trans-Farnesyl diphosphate (R02003, EC 2.5.1.10). Catalysed by geranylgeranyl diphosphate synthase, type II: crtE.
3. trans,trans-Farnesyl diphosphate + Isopentenyl diphosphate => Geranylgeranyl diphosphate. trans,trans-Farnesyl diphosphate + Isopentenyl diphosphate <=> Diphosphate + Geranylgeranyl diphosphate (R02061, EC 2.5.1.29). Catalysed by geranylgeranyl diphosphate synthase, type II: crtE.

[Further reactions]
* trans-Anhydromevalonate 5-phosphate => Isopentenyl phosphate. trans-Anhydromevalonate 5-phosphate <=> Isopentenyl phosphate + CO2 (R12895, EC 4.1.1.126). Catalysed by flavin prenyltransferase: SynWH7803_1105.
* 1-Hydroxy-2-methyl-2-butenyl 4-diphosphate => Dimethylallyl diphosphate. Dimethylallyl diphosphate + 2 Oxidized ferredoxin + H2O <=> 1-Hydroxy-2-methyl-2-butenyl 4-diphosphate + 2 Reduced ferredoxin + 2 H+ (R08210, EC 1.17.7.4). Catalysed by 4-hydroxy-3-methylbut-2-en-1-yl diphosphate reductase: lytB.
* Geranyl diphosphate => all-trans-Nonaprenyl diphosphate. Geranyl diphosphate + 7 Isopentenyl diphosphate <=> all-trans-Nonaprenyl diphosphate + 7 Diphosphate (R09250, EC 2.5.1.84). Catalysed by all-trans-nonaprenyl-diphosphate synthase: preA (SynWH7803_1038).
* trans,trans-Farnesyl diphosphate => di-trans,poly-cis-Undecaprenyl diphosphate. trans,trans-Farnesyl diphosphate + 8 Isopentenyl diphosphate <=> di-trans,poly-cis-Undecaprenyl diphosphate + 8 Diphosphate (R06447, EC 2.5.1.31). Catalysed by undecaprenyl diphosphate synthase: uppS (SynWH7803_1531).
* Geranylgeranyl diphosphate => Phytyl diphosphate. Geranylgeranyl diphosphate + 3 H+ + 3 NADPH <=> Phytyl diphosphate + 3 NADP+ (R02063, EC 1.3.1.83). Catalysed by geranylgeranyl diphosphate/geranylgeranyl-bacteriochlorophyllide a reductase: chlP (SynWH7803_1317).
* Geranylgeranyl diphosphate => all-trans-Nonaprenyl diphosphate. Geranylgeranyl diphosphate + 5 Isopentenyl diphosphate <=> all-trans-Nonaprenyl diphosphate + 5 Diphosphate (R09251, EC 2.5.1.85). Catalysed by all-trans-nonaprenyl-diphosphate synthase: preA.
